Clostridium difficile 630 (csbl/Jenior_CdifficileGENRE_2021): Pantothenate and CoA biosynthesis
Organism: Clostridioides difficile 630
6 reactions and 5 genes.
The model file names no subsystems; reactions are grouped by the subsystem or pathway that their identifiers have in BiGG, VMH, KEGG or MetaCyc, so a group may be only a fragment of its pathway.

reaction | equation | compartment | EC | gene rule | PMID
ATP:pantothenate 4-phosphotransferase | H2O [cytosol] + ATP [cytosol] + PAN [extracellular] → ADP [cytosol] + Phosphate [cytosol] + H+ [cytosol] + PAN [cytosol] | several | - | 272563.8.peg.164 | -
ATP:pantothenate 4'-phosphotransferase | ATP + PAN → ADP + H+ + 4-phosphopantothenate | cytosol | 2.7.1.33 | 272563.8.peg.3725 | -
(R)-4'-Phosphopantothenate:L-cysteine ligase | ATP + L-Cysteine + 4-phosphopantothenate → PPi + AMP + 2 H+ + (R)-4'-Phosphopantothenoyl-L-cysteine | cytosol | 6.3.2.5, 6.3.2.51 | 272563.8.peg.2711 | -
N-[(R)-4'-Phosphopantothenoyl]-L-cysteine carboxy-lyase | H+ + (R)-4'-Phosphopantothenoyl-L-cysteine → CO2 + Phosphopantetheine | cytosol | 4.1.1.36 | 272563.8.peg.2711 and 272563.8.peg.2711 | -
ATP:pantetheine-4'-phosphate adenylyltransferase | ATP + Phosphopantetheine → PPi + Dephospho-CoA | cytosol | 2.7.7.3 | 272563.8.peg.2680 | -
ATP:dephospho-CoA 3'-phosphotransferase | ATP + Dephospho-CoA → ADP + CoA + H+ | cytosol | 2.7.1.24 | 272563.8.peg.1186 | -